Metabolic pathways - Sulfitobacter albidus (part 5 of 7)
KEGG pathway sual01100
Organism: Sulfitobacter albidus (Prokaryotes > Bacteria > Alphaproteobacteria > Sulfitobacter)
The steps and any description are KEGG's general ones. This genome's genes are matched to them by orthology.

Further reactions:
* Glycine <=> Iminoglycine. Glycine + Oxygen <=> Iminoglycine + Hydrogen peroxide (R07463, EC 1.4.3.19). Catalysed by glycine oxidase: KDD17_13325.
* (Z)-But-2-ene-1,2,3-tricarboxylate <=> (2S,3R)-3-Hydroxybutane-1,2,3-tricarboxylate. (2S,3R)-3-Hydroxybutane-1,2,3-tricarboxylate <=> (Z)-But-2-ene-1,2,3-tricarboxylate + H2O (R04425, EC 4.2.1.99). Catalysed by aconitate hydratase 2 / 2-methylisocitrate dehydratase: KDD17_05830.
* Oxaloacetate <=> Phosphoenolpyruvate. ATP + Oxaloacetate <=> ADP + Phosphoenolpyruvate + CO2 (R00341, EC 4.1.1.49). Catalysed by phosphoenolpyruvate carboxykinase (ATP): KDD17_12385.
* Oxaloacetate <=> L-Aspartate. L-Aspartate + 2-Oxoglutarate <=> Oxaloacetate + L-Glutamate (R00355, EC 2.6.1.1). Catalysed by aspartate aminotransferase: KDD17_03440, KDD17_17065; aspartate aminotransferase: KDD17_13500.
* Glycine <=> 5-Aminolevulinate. Succinyl-CoA + Glycine <=> 5-Aminolevulinate + CoA + CO2 (R00830, EC 2.3.1.37). Catalysed by 5-aminolevulinate synthase: hemA (KDD17_03985), hemA (KDD17_18575).
* Sirohydrochlorin <=> Siroheme. Siroheme + 2 H+ <=> Fe2+ + Sirohydrochlorin (R02864, EC 4.99.1.4). Catalysed by uroporphyrin-III C-methyltransferase / precorrin-2 dehydrogenase / sirohydrochlorin ferrochelatase: cobA.
* N-Acetyl-L-citrulline <=> L-Citrulline. N-Acetyl-L-citrulline + H2O <=> Acetate + L-Citrulline (R09107, EC 3.5.1.16). Catalysed by acetylornithine deacetylase: argE.
* Anthraniloyl-CoA <=> 2-Methylquinolin-4-ol. Anthraniloyl-CoA + 2 Malonyl-CoA <=> 2-Methylquinolin-4-ol + 3 CO2 + 3 CoA (R12049, EC 2.3.1.-). Catalysed by acyl carrier protein: KDD17_05190, KDD17_06945, KDD17_13930.
* Indoleglycerol phosphate <=> Indole. Indoleglycerol phosphate <=> Indole + D-Glyceraldehyde 3-phosphate (R02340, EC 4.2.1.20). Catalysed by tryptophan synthase alpha chain: trpA; tryptophan synthase beta chain: trpB.
* 2-Dehydropantoate <=> (R)-Pantoate. (R)-Pantoate + NADP+ <=> 2-Dehydropantoate + NADPH + H+ (R02472, EC 1.1.1.169). Catalysed by 2-dehydropantoate 2-reductase: KDD17_02455, KDD17_04165.
* Acetyl phosphate <=> Acetyl-CoA. Acetyl-CoA + Orthophosphate <=> CoA + Acetyl phosphate (R00230, EC 2.3.1.8). Catalysed by phosphate acetyltransferase: pta (KDD17_13275).
* Acetate <=> Acetyl-CoA. ATP + Acetate + CoA <=> AMP + Diphosphate + Acetyl-CoA (R00235, EC 6.2.1.1). Catalysed by acetyl-CoA synthetase: acs (KDD17_04130).
* L-Gulonate <=> L-Gulono-1,4-lactone. L-Gulono-1,4-lactone + H2O <=> L-Gulonate (R02933, EC 3.1.1.17). Catalysed by gluconolactonase: KDD17_17245.
* 5,10-Methylenetetrahydrofolate <=> 5-Methyltetrahydrofolate. 5-Methyltetrahydrofolate + NAD+ <=> 5,10-Methylenetetrahydrofolate + NADH + H+ (R07168, EC 1.5.1.54). Catalysed by methylenetetrahydrofolate reductase (NADH): KDD17_07245, KDD17_09610.
* 2-Dehydro-3-deoxy-6-phospho-D-galactonate <=> D-Glyceraldehyde 3-phosphate. 2-Dehydro-3-deoxy-6-phospho-D-galactonate <=> Pyruvate + D-Glyceraldehyde 3-phosphate (R01064, EC 4.1.2.21). Catalysed by 2-dehydro-3-deoxyphosphogalactonate aldolase: KDD17_17045.
* Thiamine <=> Thiamin diphosphate. ATP + Thiamine <=> AMP + Thiamin diphosphate (R00619, EC 2.7.6.2). Catalysed by thiamine pyrophosphokinase: KDD17_03735.
* L-Tryptophan <=> Tryptamine. L-Tryptophan <=> Tryptamine + CO2 (R00685, EC 4.1.1.105, 4.1.1.28). Catalysed by aromatic-L-amino-acid/L-tryptophan decarboxylase: KDD17_17120.
* 2-trans,6-trans-Farnesal <=> Farnesoic acid. 2-trans,6-trans-Farnesal + NAD+ + H2O <=> Farnesoic acid + NADH + H+ (R08146, EC 1.2.1.3). Catalysed by aldehyde dehydrogenase (NAD+): KDD17_00010, KDD17_02760, KDD17_04265.
* (S)-Malate <=> Glyoxylate. (S)-Malate + CoA <=> Acetyl-CoA + H2O + Glyoxylate (R00472, EC 2.3.3.9). Catalysed by malate synthase: KDD17_08525.
* 5-Hydroxyisourate <=> 5-Hydroxy-2-oxo-4-ureido-2,5-dihydro-1H-imidazole-5-carboxylate. 5-Hydroxyisourate + H2O <=> 5-Hydroxy-2-oxo-4-ureido-2,5-dihydro-1H-imidazole-5-carboxylate (R06601, EC 3.5.2.17). Catalysed by 5-hydroxyisourate hydrolase: uraH (KDD17_00035).
* (S)-Allantoin <=> Allantoate. (S)-Allantoin + H2O <=> Allantoate (R02425, EC 3.5.2.5). Catalysed by allantoinase: puuE (KDD17_00050).
* Maleic acid <=> Fumarate (R01087, EC 5.2.1.1). Catalysed by maleate isomerase: KDD17_02845.
* L-Threonine <=> 2-Oxobutanoate. L-Threonine <=> 2-Oxobutanoate + Ammonia (R00996, EC 4.3.1.19). Catalysed by threonine dehydratase: KDD17_00085, KDD17_10595, ilvA.
* L-Serine <=> O-Acetyl-L-serine. L-Serine + Acetyl-CoA <=> O-Acetyl-L-serine + CoA (R00586, EC 2.3.1.30). Catalysed by serine O-acetyltransferase: cysE (KDD17_05290).
* L-Tyrosine <=> Tyramine. L-Tyrosine <=> Tyramine + CO2 (R00736, EC 4.1.1.28). Catalysed by aromatic-L-amino-acid/L-tryptophan decarboxylase: KDD17_17120.
* UDP-N-acetyl-alpha-D-glucosamine <=> UDP-N-acetyl-3-(1-carboxyvinyl)-D-glucosamine. Phosphoenolpyruvate + UDP-N-acetyl-alpha-D-glucosamine <=> UDP-N-acetyl-3-(1-carboxyvinyl)-D-glucosamine + Orthophosphate (R00660, EC 2.5.1.7). Catalysed by UDP-N-acetylglucosamine 1-carboxyvinyltransferase: murA (KDD17_00925).
* Ammonia <=> L-Glutamine. ATP + L-Glutamate + Ammonia <=> ADP + Orthophosphate + L-Glutamine (R00253, EC 6.3.1.2). Catalysed by glutamine synthetase: KDD17_03620, KDD17_03630, glnA (KDD17_04700), KDD17_17210.
* (2R)-3-Sulfolactate <=> 3-Sulfopyruvate. (2R)-3-Sulfolactate + NAD+ <=> 3-Sulfopyruvate + NADH + H+ (R07136, EC 1.1.1.37). Catalysed by malate dehydrogenase: mdh.
* 3-Sulfopyruvate <=> Sulfoacetaldehyde. 3-Sulfopyruvate <=> Sulfoacetaldehyde + CO2 (R05774, EC 4.1.1.79). Catalysed by sulfopyruvate decarboxylase subunit alpha: KDD17_02680; sulfopyruvate decarboxylase subunit beta: comE (KDD17_02685).
* N(gamma)-Acetyldiaminobutyrate <=> Ectoine. N(gamma)-Acetyldiaminobutyrate <=> H2O + Ectoine (R06979, EC 4.2.1.108). Catalysed by L-ectoine synthase: KDD17_01855.
* 3-Oxopropanoate <=> Acetyl-CoA. 3-Oxopropanoate + CoA + NAD+ <=> Acetyl-CoA + CO2 + NADH + H+ (R00705, EC 1.2.1.18, 1.2.1.27). Catalysed by malonate-semialdehyde dehydrogenase (acetylating) / methylmalonate-semialdehyde dehydrogenase: KDD17_05410.
* 3-Oxopropanoate <=> Acetyl-CoA. 3-Oxopropanoate + CoA + NADP+ <=> Acetyl-CoA + CO2 + NADPH + H+ (R00706, EC 1.2.1.18). Catalysed by malonate-semialdehyde dehydrogenase (acetylating) / methylmalonate-semialdehyde dehydrogenase: KDD17_05410.
* O-Phospho-L-homoserine <=> L-Threonine. O-Phospho-L-homoserine + H2O <=> L-Threonine + Orthophosphate (R01466, EC 4.2.3.1). Catalysed by threonine synthase: KDD17_09815.
* 2-Hydroxy-5-carboxymethylmuconate semialdehyde <=> 5-Carboxymethyl-2-hydroxymuconate. 2-Hydroxy-5-carboxymethylmuconate semialdehyde + NAD+ + H2O <=> 5-Carboxymethyl-2-hydroxymuconate + NADH + H+ (R04418, EC 1.2.1.60). Catalysed by 5-carboxymethyl-2-hydroxymuconic-semialdehyde dehydrogenase: hpaE (KDD17_17110).
* 5-Carboxymethyl-2-hydroxymuconate <=> 5-Carboxy-2-oxohept-3-enedioate (R04379, EC 5.3.3.10). Catalysed by 5-carboxymethyl-2-hydroxymuconate isomerase: KDD17_17105.
* 2-Hydroxycyclohexane-1-carbonyl-CoA <=> 2-Oxocyclohexane-1-carbonyl-CoA. 2-Hydroxycyclohexane-1-carbonyl-CoA + NAD+ <=> 2-Oxocyclohexane-1-carbonyl-CoA + NADH + H+ (R05582, EC 1.1.1.-). Catalysed by 2-hydroxycyclohexanecarboxyl-CoA dehydrogenase: KDD17_17070.
* Trimethylamine <=> 2-(Methylthio)ethanesulfonate. Trimethylamine + Coenzyme M <=> 2-(Methylthio)ethanesulfonate + Dimethylamine (R09124, EC 2.1.1.250). Catalysed by trimethylamine---corrinoid protein Co-methyltransferase: KDD17_06480, KDD17_07780, KDD17_09390, KDD17_17095.
* D-Galacturonate <=> D-Tagaturonate (R01983, EC 5.3.1.12). Catalysed by glucuronate isomerase: uxaC.
* Acetoacetate <=> (R)-3-Hydroxybutanoate. (R)-3-Hydroxybutanoate + NAD+ <=> Acetoacetate + NADH + H+ (R01361, EC 1.1.1.30). Catalysed by 3-hydroxybutyrate dehydrogenase: KDD17_06670.
* 3-Aminopropanal <=> beta-Alanine. 3-Aminopropanal + NAD+ + H2O <=> beta-Alanine + NADH + H+ (R00904, EC 1.2.1.3). Catalysed by aldehyde dehydrogenase (NAD+): KDD17_00010, KDD17_02760, KDD17_04265.
* S,S-Dimethyl-beta-propiothetin <=> Dimethyl sulfide + Acrylic acid (R02574, EC 4.4.1.3). Catalysed by dimethylpropiothetin dethiomethylase: KDD17_03395; dimethylpropiothetin dethiomethylase: KDD17_04680.
* gamma-Carotene <=> 1'-Hydroxy-gamma-carotene. gamma-Carotene + H2O <=> 1'-Hydroxy-gamma-carotene (R07516, EC 4.2.1.131). Catalysed by carotenoid 1,2-hydratase: KDD17_18645.
* 1'-Hydroxy-1',2'-dihydro-beta,psi-caroten-4'-one <=> Thiothece-474. 1'-Hydroxy-1',2'-dihydro-beta,psi-caroten-4'-one + S-Adenosyl-L-methionine <=> Thiothece-474 + S-Adenosyl-L-homocysteine (R12753, EC 2.1.1.210). Catalysed by demethylspheroidene O-methyltransferase: KDD17_18350.
* 1D-myo-Inositol 3-phosphate <=> myo-Inositol. 1D-myo-Inositol 3-phosphate + H2O <=> myo-Inositol + Orthophosphate (R01187, EC 3.1.3.25). Catalysed by myo-inositol-1(or 4)-monophosphatase: KDD17_09595, KDD17_16510.
* Agmatine <=> Putrescine. Agmatine + H2O <=> Putrescine + Urea (R01157, EC 3.5.3.11). Catalysed by agmatinase: speB (KDD17_07450).
* N4-Acetylaminobutanal <=> 4-Acetamidobutanoate. N4-Acetylaminobutanal + NAD+ + H2O <=> 4-Acetamidobutanoate + NADH + H+ (R05050, EC 1.2.1.3). Catalysed by aldehyde dehydrogenase (NAD+): KDD17_00010, KDD17_02760, KDD17_04265.
* gamma-Glutamyl-gamma-aminobutyraldehyde <=> 4-(L-gamma-Glutamylamino)butanoate. gamma-Glutamyl-gamma-aminobutyraldehyde + NAD+ + H2O <=> 4-(L-gamma-Glutamylamino)butanoate + NADH + H+ (R07417, EC 1.2.1.99). Catalysed by 4-(gamma-glutamylamino)butanal dehydrogenase: KDD17_09365, KDD17_17185.
* gamma-Glutamyl-gamma-aminobutyraldehyde <=> 4-(L-gamma-Glutamylamino)butanoate. gamma-Glutamyl-gamma-aminobutyraldehyde + NADP+ + H2O <=> 4-(L-gamma-Glutamylamino)butanoate + NADPH + H+ (R07418, EC 1.2.1.99). Catalysed by 4-(gamma-glutamylamino)butanal dehydrogenase: KDD17_09365, KDD17_17185.
* 5-Hydroxy-L-tryptophan <=> Serotonin. 5-Hydroxy-L-tryptophan <=> Serotonin + CO2 (R02701, EC 4.1.1.28). Catalysed by aromatic-L-amino-acid/L-tryptophan decarboxylase: KDD17_17120.
* 3,4-Dihydroxy-L-phenylalanine <=> Dopamine. 3,4-Dihydroxy-L-phenylalanine <=> Dopamine + CO2 (R02080, EC 4.1.1.28). Catalysed by aromatic-L-amino-acid/L-tryptophan decarboxylase: KDD17_17120.
* Sulfate <=> Adenylyl sulfate. ATP + Sulfate <=> Diphosphate + Adenylyl sulfate (R00529, EC 2.7.7.4). Catalysed by sulfate adenylyltransferase: KDD17_11105.
* 3'-Phosphoadenylyl sulfate <=> Sulfite. Thioredoxin + 3'-Phosphoadenylyl sulfate <=> Thioredoxin disulfide + Sulfite + Adenosine 3',5'-bisphosphate (R02021, EC 1.8.4.8). Catalysed by phosphoadenosine phosphosulfate reductase: KDD17_05540.
* Sulfite <=> Hydrogen sulfide. Hydrogen sulfide + 3 NADP+ + 3 H2O <=> Sulfite + 3 NADPH + 3 H+ (R00858, EC 1.8.1.2). Catalysed by sulfite reductase (NADPH) hemoprotein beta-component: KDD17_05545.
* Dihydrolipoylprotein <=> Lipoylprotein. Dihydrolipoylprotein + NAD+ <=> Lipoylprotein + NADH + H+ (R03815, EC 1.8.1.4). Catalysed by dihydrolipoyl dehydrogenase: lpdA.
* D-Galactose <=> alpha-D-Galactose (R10619, EC 5.1.3.3). Catalysed by aldose 1-epimerase: KDD17_00800.
* 2-Oxo-2,3-dihydrofuran-5-acetate <=> 3-Oxoadipate. 2-Oxo-2,3-dihydrofuran-5-acetate + H2O <=> 3-Oxoadipate (R02991, EC 3.1.1.24). Catalysed by 3-oxoadipate enol-lactonase: pcaD (KDD17_10605).
* 1-Acyl-sn-glycerol 3-phosphate <=> Phosphatidate. Phosphatidate + CoA <=> 1-Acyl-sn-glycerol 3-phosphate + Acyl-CoA (R02241, EC 2.3.1.51). Catalysed by 1-acyl-sn-glycerol-3-phosphate acyltransferase: KDD17_02045.
* 2,5-Dioxopentanoate <=> 2-Oxoglutarate. 2,5-Dioxopentanoate + NADP+ + H2O <=> 2-Oxoglutarate + NADPH + H+ (R00264, EC 1.2.1.3). Catalysed by aldehyde dehydrogenase (NAD+): KDD17_00010, KDD17_02760, KDD17_04265.
* (S)-1-Pyrroline-5-carboxylate <=> L-Proline. L-Proline + NAD+ <=> (S)-1-Pyrroline-5-carboxylate + NADH + H+ (R01248, EC 1.5.1.2). Catalysed by pyrroline-5-carboxylate reductase: KDD17_11045.
* 4-Amino-5-hydroxymethyl-2-methylpyrimidine diphosphate + 4-Methyl-5-(2-phosphooxyethyl)thiazole <=> Thiamin monophosphate. 4-Amino-5-hydroxymethyl-2-methylpyrimidine diphosphate + 4-Methyl-5-(2-phosphooxyethyl)thiazole <=> Diphosphate + Thiamin monophosphate (R03223, EC 2.5.1.3). Catalysed by thiamine-phosphate pyrophosphorylase: KDD17_06230.
* Prephenate <=> 3-(4-Hydroxyphenyl)pyruvate. Prephenate + NAD+ <=> 3-(4-Hydroxyphenyl)pyruvate + CO2 + NADH + H+ (R01728, EC 1.3.1.12). Catalysed by cyclohexadieny/prephenate dehydrogenase: KDD17_11325.
* L-Arogenate <=> L-Tyrosine. L-Arogenate + NAD+ <=> L-Tyrosine + CO2 + NADH + H+ (R00732, EC 1.3.1.43). Catalysed by cyclohexadieny/prephenate dehydrogenase: KDD17_11325.
* Phosphatidate <=> CDP-diacylglycerol. CTP + Phosphatidate <=> Diphosphate + CDP-diacylglycerol (R01799, EC 2.7.7.41). Catalysed by phosphatidate cytidylyltransferase: KDD17_06285.
* L-Arogenate <=> L-Phenylalanine. L-Arogenate <=> L-Phenylalanine + H2O + CO2 (R00691, EC 4.2.1.51, 4.2.1.91). Catalysed by cyclohexadienyl dehydratase: KDD17_01300; prephenate dehydratase: KDD17_12880.
* L-Ornithine <=> Putrescine. L-Ornithine <=> Putrescine + CO2 (R00670, EC 4.1.1.17). Catalysed by ornithine decarboxylase: KDD17_12935.
* D-Glucose 1-phosphate <=> D-Glucose 6-phosphate (R08639, EC 5.4.2.2). Catalysed by phosphomannomutase / phosphoglucomutase: KDD17_14030, KDD17_14550.
* D-Arginine <=> 5-Guanidino-2-oxopentanoate. D-Arginine + Acceptor + H2O <=> 5-Guanidino-2-oxopentanoate + Ammonia + Reduced acceptor (R11018, EC 1.4.99.6). Catalysed by D-arginine dehydrogenase: KDD17_01840.
* Hexadecanoic acid <=> Palmitoyl-CoA. ATP + Hexadecanoic acid + CoA <=> AMP + Palmitoyl-CoA + Diphosphate (R01280, EC 6.2.1.3). Catalysed by long-chain-fatty-acid---CoA ligase: KDD17_00160, KDD17_05055.
* Ubiquinone + NADH + H+ => Ubiquinol + NAD+. Ubiquinone + NADH + H+ + 4 H+ <=> Ubiquinol + NAD+ + 4 H+ (R11945, EC 7.1.1.2). Catalysed by NADH-quinone oxidoreductase subunit F: nuoF (KDD17_08300); NADH-quinone oxidoreductase subunit H: nuoH (KDD17_08260); NADH-quinone oxidoreductase subunit I: nuoI (KDD17_08255); NADH-quinone oxidoreductase subunit J: KDD17_08245; NADH-quinone oxidoreductase subunit K: nuoK (KDD17_08240); NADH-quinone oxidoreductase subunit L: nuoL (KDD17_08235); NADH-quinone oxidoreductase subunit M: KDD17_08230; NADH-quinone oxidoreductase subunit N: nuoN (KDD17_08225).
* D-Ribose 5-phosphate <=> 5-Phospho-alpha-D-ribose 1-diphosphate. ATP + D-Ribose 5-phosphate <=> AMP + 5-Phospho-alpha-D-ribose 1-diphosphate (R01049, EC 2.7.6.1). Catalysed by ribose-phosphate pyrophosphokinase: KDD17_11235.
* 2-Oxoadipate <=> Glutaryl-CoA. 2-Oxoadipate + CoA + NAD+ <=> Glutaryl-CoA + CO2 + NADH + H+ (R01933, EC 1.2.1.-). Catalysed by dihydrolipoyl dehydrogenase: lpdA; 2-oxoglutarate dehydrogenase E2 component (dihydrolipoamide succinyltransferase): odhB.
* Malonyl-[acyl-carrier protein] + Hexadecanoyl-[acp] <=> 3-Oxostearoyl-[acp]. Hexadecanoyl-[acp] + Malonyl-[acyl-carrier protein] <=> 3-Oxostearoyl-[acp] + Acyl-carrier protein + CO2 (R07762, EC 2.3.1.179, 2.3.1.41). Catalysed by 3-oxoacyl-[acyl-carrier-protein] synthase I: fabB; 3-oxoacyl-[acyl-carrier-protein] synthase II: fabF.
* 3-Oxostearoyl-[acp] <=> (3R)-3-Hydroxyoctadecanoyl-[acyl-carrier protein]. 3-Oxostearoyl-[acp] + NADPH + H+ <=> (3R)-3-Hydroxyoctadecanoyl-[acyl-carrier protein] + NADP+ (R07763, EC 1.1.1.100). Catalysed by 3-oxoacyl-[acyl-carrier protein] reductase: KDD17_02765, KDD17_04615, fabG, KDD17_08180, KDD17_13940.
* (3R)-3-Hydroxyoctadecanoyl-[acyl-carrier protein] <=> (2E)-Octadecenoyl-[acp]. (3R)-3-Hydroxyoctadecanoyl-[acyl-carrier protein] <=> (2E)-Octadecenoyl-[acp] + H2O (R07764, EC 2.3.1.-, 4.2.1.-). Catalysed by 3-hydroxyacyl-[acyl-carrier-protein] dehydratase: fabZ.
* (2E)-Octadecenoyl-[acp] <=> Octadecanoyl-[acyl-carrier protein]. (2E)-Octadecenoyl-[acp] + NADH + H+ <=> Octadecanoyl-[acyl-carrier protein] + NAD+ (R07765, EC 1.3.1.9). Catalysed by enoyl-[acyl-carrier protein] reductase I: fabI, KDD17_10550.
* CoA <=> Acyl-carrier protein. CoA + Apo-[acyl-carrier protein] <=> Adenosine 3',5'-bisphosphate + Acyl-carrier protein (R01625, EC 2.7.8.7, 2.7.8.-). Catalysed by holo-[acyl-carrier protein] synthase: KDD17_12450; 4'-phosphopantetheinyl transferase: KDD17_01705.
* Pantetheine 4'-phosphate <=> Dephospho-CoA. Dephospho-CoA + H2O <=> Pantetheine 4'-phosphate + AMP (R03036, EC 3.6.1.9). Catalysed by nucleoside triphosphate diphosphatase: mazG (KDD17_06110).
* Acetoacetyl-CoA <=> Acetoacetate. ATP + Acetoacetate + CoA <=> AMP + Diphosphate + Acetoacetyl-CoA (R01357, EC 6.2.1.16). Catalysed by acetoacetyl-CoA synthetase: KDD17_17780.
* Acetoacetyl-CoA <=> (S)-3-Hydroxybutanoyl-CoA. (S)-3-Hydroxybutanoyl-CoA + NADP+ <=> Acetoacetyl-CoA + NADPH + H+ (R01976, EC 1.1.1.157). Catalysed by 3-hydroxybutyryl-CoA dehydrogenase: KDD17_12340.
* (S)-3-Hydroxybutanoyl-CoA <=> (R)-3-Hydroxybutanoyl-CoA (R03276, EC 5.1.2.3). Catalysed by 3-hydroxyacyl-CoA dehydrogenase / enoyl-CoA hydratase / 3-hydroxybutyryl-CoA epimerase: KDD17_10840.
* (R)-3-Hydroxybutanoyl-CoA <=> Poly-beta-hydroxybutyrate. n (R)-3-Hydroxybutanoyl-CoA <=> Poly-beta-hydroxybutyrate + n CoA (R04254, EC 2.3.1.304). Catalysed by poly[(R)-3-hydroxyalkanoate] polymerase subunit PhaC: phaC (KDD17_03595).
* Poly-beta-hydroxybutyrate <=> (R)-3-((R)-3-Hydroxybutanoyloxy)butanoate. Poly-beta-hydroxybutyrate + H2O <=> Poly[(R)-3-hydroxybutanoate]x + (R)-3-((R)-3-Hydroxybutanoyloxy)butanoate (R05118, EC 3.1.1.75). Catalysed by poly(3-hydroxybutyrate) depolymerase: phaZ (KDD17_03590).
* 3-Oxopropanoate <=> beta-Alanine. beta-Alanine + 2-Oxoglutarate <=> 3-Oxopropanoate + L-Glutamate (R00908, EC 2.6.1.19). Catalysed by 4-aminobutyrate aminotransferase / (S)-3-amino-2-methylpropionate transaminase / 5-aminovalerate transaminase: gabT.
* Propanoyl-CoA <=> Propanoyl phosphate. Propanoyl-CoA + Orthophosphate <=> Propanoyl phosphate + CoA (R00921, EC 2.3.1.8). Catalysed by phosphate acetyltransferase: pta.
* Methylmalonate <=> (R)-Methylmalonyl-CoA. Methylmalonate + CoA + ATP <=> (R)-Methylmalonyl-CoA + AMP + Diphosphate (R03383, EC 6.2.1.-). Catalysed by malonyl-CoA/methylmalonyl-CoA synthetase: KDD17_13210.
* Propanoyl-CoA <=> 2-Methylacetoacetyl-CoA. Propanoyl-CoA + Acetyl-CoA <=> CoA + 2-Methylacetoacetyl-CoA (R00927, EC 2.3.1.16). Catalysed by acetyl-CoA acyltransferase: KDD17_17720.
* L-Glutamate <=> L-Glutamine. L-Glutamine + H2O <=> L-Glutamate + Ammonia (R00256, EC 3.5.1.2, 6.3.5.5). Catalysed by carbamoyl-phosphate synthase small subunit: carA; phosphoribosylformylglycinamidine synthase subunit PurQ / glutaminase: purQ.
* L-Glutamate <=> D-Glutamate (R00260, EC 5.1.1.3). Catalysed by glutamate racemase: murI (KDD17_07975).
* 2-Oxoglutarate <=> L-Glutamate. 2 L-Glutamate + NADP+ <=> L-Glutamine + 2-Oxoglutarate + NADPH + H+ (R00114, EC 1.4.1.13). Catalysed by glutamate synthase (NADPH) large chain: gltB; glutamate synthase (NADPH) small chain: KDD17_14415.
* L-Glutamate <=> (S)-1-Pyrroline-5-carboxylate. (S)-1-Pyrroline-5-carboxylate + NAD+ + 2 H2O <=> L-Glutamate + NADH + H+ (R00707, EC 1.2.1.88). Catalysed by RHH-type transcriptional regulator, proline utilization regulon repressor / proline dehydrogenase / delta 1-pyrroline-5-carboxylate dehydrogenase: putA.
* 2-Oxoglutarate <=> L-Glutamate. L-Glutamate + NAD+ + H2O <=> 2-Oxoglutarate + Ammonia + NADH + H+ (R00243, EC 1.4.1.3). Catalysed by glutamate dehydrogenase (NAD(P)+): KDD17_09210.
* Glyoxylate <=> Glycolate. Glycolate + NADP+ <=> Glyoxylate + NADPH + H+ (R00465, EC 1.1.1.79). Catalysed by glyoxylate/hydroxypyruvate reductase: KDD17_00570.
* (4R)-4-Hydroxy-2-oxoglutarate <=> L-erythro-4-Hydroxyglutamate. L-erythro-4-Hydroxyglutamate + 2-Oxoglutarate <=> (4R)-4-Hydroxy-2-oxoglutarate + L-Glutamate (R05052, EC 2.6.1.1). Catalysed by aspartate aminotransferase: KDD17_03440, KDD17_17065; aspartate aminotransferase: KDD17_13500.
* L-erythro-4-Hydroxyglutamate <=> L-1-Pyrroline-3-hydroxy-5-carboxylate. L-1-Pyrroline-3-hydroxy-5-carboxylate + NAD+ + 2 H2O <=> L-erythro-4-Hydroxyglutamate + NADH + H+ (R04444, EC 1.2.1.88). Catalysed by RHH-type transcriptional regulator, proline utilization regulon repressor / proline dehydrogenase / delta 1-pyrroline-5-carboxylate dehydrogenase: putA.
* L-erythro-4-Hydroxyglutamate <=> L-1-Pyrroline-3-hydroxy-5-carboxylate. L-1-Pyrroline-3-hydroxy-5-carboxylate + NADP+ + 2 H2O <=> L-erythro-4-Hydroxyglutamate + NADPH + H+ (R04445, EC 1.2.1.88). Catalysed by RHH-type transcriptional regulator, proline utilization regulon repressor / proline dehydrogenase / delta 1-pyrroline-5-carboxylate dehydrogenase: putA.
* L-erythro-4-Hydroxyglutamate <=> L-4-Hydroxyglutamate semialdehyde. L-erythro-4-Hydroxyglutamate + NADH + H+ <=> L-4-Hydroxyglutamate semialdehyde + NAD+ + H2O (R05051, EC 1.2.1.88). Catalysed by RHH-type transcriptional regulator, proline utilization regulon repressor / proline dehydrogenase / delta 1-pyrroline-5-carboxylate dehydrogenase: putA.
* (4R)-4-Hydroxy-2-oxoglutarate <=> L-erythro-4-Hydroxyglutamate. D-Aspartate + (4R)-4-Hydroxy-2-oxoglutarate <=> Oxaloacetate + L-erythro-4-Hydroxyglutamate (R05053, EC 2.6.1.21). Catalysed by D-alanine transaminase: KDD17_13095.
* Glyoxylate <=> Glycolate. Glycolate + Acceptor <=> Glyoxylate + Reduced acceptor (R00476, EC 1.1.99.14). Catalysed by glycolate dehydrogenase FAD-linked subunit: KDD17_16180; glycolate dehydrogenase FAD-binding subunit: KDD17_16185; glycolate dehydrogenase iron-sulfur subunit: glcF.
* Glycine <=> L-2-Amino-3-oxobutanoic acid. Acetyl-CoA + Glycine <=> CoA + L-2-Amino-3-oxobutanoic acid (R00371, EC 2.3.1.29). Catalysed by glycine C-acetyltransferase: KDD17_15230.
* Glycine <=> L-Threonine. L-Threonine <=> Glycine + Acetaldehyde (R00751, EC 4.1.2.48). Catalysed by threonine aldolase: KDD17_11220.
* L-Threonine <=> L-2-Amino-3-oxobutanoic acid. L-Threonine + NAD+ <=> L-2-Amino-3-oxobutanoic acid + NADH + H+ (R01465, EC 1.1.1.103). Catalysed by threonine 3-dehydrogenase: tdh (KDD17_15235).
* Pyruvate <=> (S)-Lactate. (S)-Lactate + 2 Ferricytochrome c <=> Pyruvate + 2 Ferrocytochrome c + 2 H+ (R00196, EC 1.1.2.3). Catalysed by L-lactate dehydrogenase (cytochrome): KDD17_08815, KDD17_10360.
* Acetate <=> Acetyl adenylate. ATP + Acetate <=> Diphosphate + Acetyl adenylate (R00316, EC 6.2.1.1). Catalysed by acetyl-CoA synthetase: acs.
* Acetyl adenylate <=> Acetyl-CoA. Acetyl adenylate + CoA <=> AMP + Acetyl-CoA (R00236, EC 6.2.1.1). Catalysed by acetyl-CoA synthetase: acs.
* Acetaldehyde <=> Acetate. Acetaldehyde + NAD+ + H2O <=> Acetate + NADH + H+ (R00710, EC 1.2.1.3). Catalysed by aldehyde dehydrogenase (NAD+): KDD17_00010, KDD17_02760, KDD17_04265.
* alpha-D-Ribose 1-methylphosphonate 5-triphosphate <=> alpha-D-Ribose 1-methylphosphonate 5-phosphate. alpha-D-Ribose 1-methylphosphonate 5-triphosphate + H2O <=> alpha-D-Ribose 1-methylphosphonate 5-phosphate + Diphosphate (R10186, EC 3.6.1.63). Catalysed by alpha-D-ribose 1-methylphosphonate 5-triphosphate diphosphatase: KDD17_04335, KDD17_11140.
* alpha-D-Ribose 1,2-cyclic phosphate 5-phosphate <=> D-Ribose 1,5-bisphosphate. alpha-D-Ribose 1,2-cyclic phosphate 5-phosphate + H2O <=> D-Ribose 1,5-bisphosphate (R10205, EC 3.1.4.55). Catalysed by phosphoribosyl 1,2-cyclic phosphate phosphodiesterase: KDD17_04725.
* Pyruvate <=> (R)-Lactate. (R)-Lactate + 2 Ferricytochrome c <=> Pyruvate + 2 Ferrocytochrome c + 2 H+ (R00197, EC 1.1.2.4). Catalysed by D-lactate dehydrogenase (cytochrome): KDD17_01800.
* Pyruvate <=> Acetyl-CoA. Pyruvate + CoA + NAD+ <=> Acetyl-CoA + CO2 + NADH + H+ (R00209, EC 1.2.1.104). Catalysed by pyruvate dehydrogenase E1 component subunit alpha: pdhA (KDD17_05310); pyruvate dehydrogenase E1 component subunit beta: KDD17_05305; dihydrolipoyl dehydrogenase: lpdA; pyruvate dehydrogenase E2 component (dihydrolipoyllysine-residue acetyltransferase): KDD17_05300.
* Pyruvate <=> L-Cysteine. L-Cysteine + H2O <=> Hydrogen sulfide + Pyruvate + Ammonia (R00782, EC 4.4.1.13). Catalysed by cysteine-S-conjugate beta-lyase: KDD17_12570.
* L-Cystine <=> Thiocysteine. L-Cystine + H2O <=> Pyruvate + Ammonia + Thiocysteine (R02408, EC 4.4.1.13). Catalysed by cysteine-S-conjugate beta-lyase: KDD17_12570.
* L-Cysteate <=> 3-Sulfopyruvate. L-Cysteate + 2-Oxoglutarate <=> 3-Sulfopyruvate + L-Glutamate (R02433, EC 2.6.1.1). Catalysed by aspartate aminotransferase: KDD17_03440, KDD17_17065; aspartate aminotransferase: KDD17_13500.
* Pyruvate <=> D-Alanine. D-Alanine + 2-Oxoglutarate <=> Pyruvate + D-Glutamate (R01148, EC 2.6.1.21). Catalysed by D-alanine transaminase: KDD17_13095.
* D-Alanine <=> D-Alanyl-D-alanine. ATP + 2 D-Alanine <=> ADP + Orthophosphate + D-Alanyl-D-alanine (R01150, EC 6.3.2.4). Catalysed by D-alanine-D-alanine ligase: KDD17_06195.
* Pyruvate <=> D-Alanine. D-Amino acid + Pyruvate <=> 2-Oxo acid + D-Alanine (R01344, EC 2.6.1.21). Catalysed by D-alanine transaminase: KDD17_13095.
* Pyruvate <=> Mercaptopyruvate. Mercaptopyruvate + Thioredoxin <=> Hydrogen sulfide + Pyruvate + Thioredoxin disulfide (R03105, EC 2.8.1.2). Catalysed by thiosulfate/3-mercaptopyruvate sulfurtransferase: sseA (KDD17_13505).
* 3-Sulfinylpyruvate <=> 3-Sulfino-L-alanine. 3-Sulfino-L-alanine + 2-Oxoglutarate <=> 3-Sulfinylpyruvate + L-Glutamate (R02619, EC 2.6.1.1). Catalysed by aspartate aminotransferase: KDD17_03440, KDD17_17065; aspartate aminotransferase: KDD17_13500.
* L-Cysteine + [Enzyme]-cysteine <=> [Enzyme]-S-sulfanylcysteine. [Enzyme]-cysteine + L-Cysteine <=> [Enzyme]-S-sulfanylcysteine + L-Alanine (R07460, EC 2.8.1.7). Catalysed by cysteine desulfurase: KDD17_07360, KDD17_18320.
* Sulfoacetaldehyde <=> Acetyl phosphate. Sulfoacetaldehyde + Orthophosphate <=> Acetyl phosphate + Sulfite (R05651, EC 2.3.3.15). Catalysed by sulfoacetaldehyde acetyltransferase: xsc (KDD17_13270).
* Taurine <=> Sulfoacetaldehyde. Taurine + Pyruvate <=> Sulfoacetaldehyde + L-Alanine (R05652, EC 2.6.1.77). Catalysed by taurine-pyruvate aminotransferase: KDD17_13250.
* Mercaptopyruvate <=> L-Cysteine. L-Cysteine + 2-Oxoglutarate <=> Mercaptopyruvate + Glutamate (R00896, EC 2.6.1.1). Catalysed by aspartate aminotransferase: KDD17_03440, KDD17_17065; aspartate aminotransferase: KDD17_13500.
* Phosphoenolpyruvate <=> Pyruvate. Nucleoside triphosphate + Pyruvate <=> NDP + Phosphoenolpyruvate (R02320, EC 2.7.1.40). Catalysed by pyruvate kinase: pyk.
* Glyoxylate <=> Glycolate. Glycolate + NAD+ <=> Glyoxylate + NADH + H+ (R00717, EC 1.1.1.26). Catalysed by glyoxylate reductase: KDD17_01790.
* 2-Oxoglutarate <=> Succinyl-CoA. 2-Oxoglutarate + CoA + NAD+ <=> Succinyl-CoA + CO2 + NADH + H+ (R08549, EC 1.2.1.105). Catalysed by 2-oxoglutarate dehydrogenase E1 component: KDD17_02085; dihydrolipoyl dehydrogenase: lpdA; 2-oxoglutarate dehydrogenase E2 component (dihydrolipoamide succinyltransferase): odhB.
* D-Glutamate <=> D-Glutamine. D-Glutamine + H2O <=> D-Glutamate + Ammonia (R01579, EC 3.5.1.2). Catalysed by phosphoribosylformylglycinamidine synthase subunit PurQ / glutaminase: purQ.
* Long-chain acyl-[acyl-carrier protein] <=> 5'-Methylthioadenosine. Acyl-[acyl-carrier protein] + S-Adenosyl-L-methionine <=> Acyl-carrier protein + 5'-Methylthioadenosine + N-Acyl-L-homoserine lactone (R08940, EC 2.3.1.184). Catalysed by acyl homoserine lactone synthase: KDD17_02260.
* Succinate semialdehyde <=> 2,4-Dihydroxyhept-2-enedioate. Succinate semialdehyde + Pyruvate <=> 2,4-Dihydroxyhept-2-enedioate (R01647, EC 4.1.2.52). Catalysed by 4-hydroxy-2-oxoheptanedioate aldolase: KDD17_16430.
* 2-Methylpropanoyl-CoA <=> 2-Methylprop-2-enoyl-CoA. 2-Methylpropanoyl-CoA + Acceptor <=> 2-Methylprop-2-enoyl-CoA + Reduced acceptor (R02661, EC 1.3.8.7). Catalysed by acyl-CoA dehydrogenase: KDD17_13825, KDD17_17815.
* 2-Methylprop-2-enoyl-CoA <=> (S)-3-Hydroxyisobutyryl-CoA. 2-Methylprop-2-enoyl-CoA + H2O <=> (S)-3-Hydroxyisobutyryl-CoA (R04224, EC 4.2.1.17). Catalysed by 3-hydroxyacyl-CoA dehydrogenase / enoyl-CoA hydratase / 3-hydroxybutyryl-CoA epimerase: KDD17_10840.
* (S)-3-Hydroxyisobutyrate <=> (S)-Methylmalonate semialdehyde. (S)-3-Hydroxyisobutyrate + NAD+ <=> (S)-Methylmalonate semialdehyde + NADH + H+ (R05066, EC 1.1.1.31). Catalysed by 3-hydroxyisobutyrate dehydrogenase: KDD17_09240.
* (S)-Methylmalonate semialdehyde <=> Propanoyl-CoA. (S)-Methylmalonate semialdehyde + CoA + NAD+ <=> Propanoyl-CoA + CO2 + NADH + H+ (R00935, EC 1.2.1.27). Catalysed by malonate-semialdehyde dehydrogenase (acetylating) / methylmalonate-semialdehyde dehydrogenase: KDD17_05410.
* (S)-Methylmalonate semialdehyde <=> Methylmalonate. (S)-Methylmalonate semialdehyde + NAD+ + H2O <=> Methylmalonate + NADH + H+ (R03869, EC 1.2.1.3). Catalysed by aldehyde dehydrogenase (NAD+): KDD17_00010, KDD17_02760, KDD17_04265.
* (S)-Methylmalonate semialdehyde <=> L-3-Aminoisobutanoate. L-3-Aminoisobutanoate + 2-Oxoglutarate <=> (S)-Methylmalonate semialdehyde + L-Glutamate (R04188, EC 2.6.1.22). Catalysed by 4-aminobutyrate aminotransferase / (S)-3-amino-2-methylpropionate transaminase / 5-aminovalerate transaminase: gabT.
* D-Phenylalanine <=> Phenylpyruvate. D-Phenylalanine + H2O + Quinone <=> Phenylpyruvate + Ammonia + Hydroquinone (R01374, EC 1.4.5.1). Catalysed by D-amino-acid dehydrogenase: KDD17_01310.
* Phenylpyruvate <=> 2-Hydroxyphenylacetate. Phenylpyruvate + Oxygen <=> 2-Hydroxyphenylacetate + CO2 (R01372, EC 1.13.11.27). Catalysed by 4-hydroxyphenylpyruvate dioxygenase: hppD.
* D-Phenylalanine <=> Phenylpyruvate. D-Phenylalanine + 2-Oxoglutarate <=> Phenylpyruvate + D-Glutamate (R01582, EC 2.6.1.21). Catalysed by D-alanine transaminase: KDD17_13095.
* 2-Phenylacetamide <=> Phenylacetic acid. 2-Phenylacetamide + H2O <=> Phenylacetic acid + Ammonia (R02540, EC 3.5.1.4). Catalysed by amidase: KDD17_16775.
* 3-Fumarylpyruvate <=> Fumarate + Pyruvate. 3-Fumarylpyruvate + H2O <=> Fumarate + Pyruvate (R01085, EC 3.7.1.20). Catalysed by fumarylpyruvate hydrolase: KDD17_13710.
* L-Phenylalanine <=> 2-Phenylacetamide. L-Phenylalanine + Oxygen <=> 2-Phenylacetamide + CO2 (R00698, EC 1.11.1.21). Catalysed by catalase-peroxidase: katG (KDD17_17845).
* L-Phenylalanine <=> Phenethylamine. L-Phenylalanine <=> Phenethylamine + CO2 (R00699, EC 4.1.1.28). Catalysed by aromatic-L-amino-acid/L-tryptophan decarboxylase: KDD17_17120.
* 4-Coumaryl alcohol <=> p-Hydroxyphenyl lignin (R04007, EC 1.11.1.21). Catalysed by catalase-peroxidase: katG.
* Coniferyl alcohol <=> Guaiacyl lignin (R02596, EC 1.11.1.21). Catalysed by catalase-peroxidase: katG.
* Sinapyl alcohol <=> Syringyl lignin (R03919, EC 1.11.1.21). Catalysed by catalase-peroxidase: katG.
* Itaconate <=> Itaconyl-CoA. ATP + Itaconate + CoA <=> ADP + Orthophosphate + Itaconyl-CoA (R02404, EC 6.2.1.5). Catalysed by succinyl-CoA synthetase beta subunit: sucC.
* GTP <=> GMP. GTP + H2O <=> GMP + Diphosphate (R00426, EC 3.6.1.9). Catalysed by nucleoside triphosphate diphosphatase: mazG.
* GTP <=> Guanosine 3'-diphosphate 5'-triphosphate. ATP + GTP <=> AMP + Guanosine 3'-diphosphate 5'-triphosphate (R00429, EC 2.7.6.5). Catalysed by GTP diphosphokinase / guanosine-3',5'-bis(diphosphate) 3'-diphosphatase: KDD17_12470.
* Guanosine 3'-diphosphate 5'-triphosphate <=> Guanosine 3',5'-bis(diphosphate). Guanosine 3'-diphosphate 5'-triphosphate + H2O <=> Guanosine 3',5'-bis(diphosphate) + Orthophosphate (R03409, EC 3.6.1.11, 3.6.1.40). Catalysed by exopolyphosphatase / guanosine-5'-triphosphate,3'-diphosphate pyrophosphatase: KDD17_03295, KDD17_07255.
